# Biosynthesis of cofactors - Moraxella veridica
KEGG pathway mvf01240
Organism: Moraxella veridica (Prokaryotes > Bacteria > other Gammaproteobacteria > Moraxella)
Genes are placed on KEGG's reference pathway by orthology. The organism may not use every step.
Only part of this genome's gene assignments is listed here.
Class: Pathway map

Heme biosynthesis, plants and bacteria, glutamate => heme (module M00121, complete in this genome):
Step 1: L-Glutamate => L-Glutamyl-tRNA(Glu). tRNA(Glu) + L-Glutamate + ATP <=> L-Glutamyl-tRNA(Glu) + Diphosphate + AMP (R05578, EC 6.1.1.17). Catalysed by glutamyl-tRNA synthetase: gltX (ACE1C5_09285).
Step 2: L-Glutamyl-tRNA(Glu) => (S)-4-Amino-5-oxopentanoate. L-Glutamyl-tRNA(Glu) + NADPH + H+ <=> (S)-4-Amino-5-oxopentanoate + tRNA(Glu) + NADP+ (R04109, EC 1.2.1.70). Catalysed by glutamyl-tRNA reductase: hemA (ACE1C5_00540).
Step 3: (S)-4-Amino-5-oxopentanoate => 5-Aminolevulinate. 5-Aminolevulinate <=> (S)-4-Amino-5-oxopentanoate (R02272, EC 5.4.3.8). Catalysed by glutamate-1-semialdehyde 2,1-aminomutase: hemL (ACE1C5_00650).
Step 4: 5-Aminolevulinate => Porphobilinogen. 2 5-Aminolevulinate <=> Porphobilinogen + 2 H2O (R00036, EC 4.2.1.24). Catalysed by porphobilinogen synthase: hemB (ACE1C5_01925).
Step 5: Porphobilinogen => Hydroxymethylbilane. 4 Porphobilinogen + H2O <=> Hydroxymethylbilane + 4 Ammonia (R00084, EC 2.5.1.61). Catalysed by hydroxymethylbilane synthase: hemC (ACE1C5_10040).
Step 6: Hydroxymethylbilane => Uroporphyrinogen III. Reaction R03165.
Step 7: Uroporphyrinogen III => Coproporphyrinogen III. Uroporphyrinogen III <=> Coproporphyrinogen III + 4 CO2 (R03197, EC 4.1.1.37). Catalysed by uroporphyrinogen decarboxylase: hemE (ACE1C5_06010).
Step 8: Coproporphyrinogen III => Protoporphyrinogen IX. Coproporphyrinogen III + Oxygen <=> Protoporphyrinogen IX + 2 CO2 + 2 H2O (R03220, EC 1.3.3.3). Catalysed by coproporphyrinogen III oxidase: hemF (ACE1C5_07095). Alternatively: Coproporphyrinogen III + 2 S-Adenosyl-L-methionine <=> Protoporphyrinogen IX + 2 CO2 + 2 L-Methionine + 2 5'-Deoxyadenosine (R06895, EC 1.3.98.3). Catalysed by oxygen-independent coproporphyrinogen III oxidase: hemN (ACE1C5_08415).
Step 9: Protoporphyrinogen IX => Protoporphyrin. Protoporphyrinogen IX + 3 Acceptor <=> Protoporphyrin + 3 Reduced acceptor (R12605, EC 1.3.99.-). Catalysed by protoporphyrinogen IX oxidase: hemJ (ACE1C5_01710).
Step 10: Protoporphyrin => Heme. Protoporphyrin + Fe2+ <=> Heme + 2 H+ (R00310, EC 4.98.1.1). Catalysed by protoporphyrin/coproporphyrin ferrochelatase: hemH (ACE1C5_01210).

Biotin biosynthesis, pimeloyl-ACP/CoA => biotin (module M00123, complete in this genome):
Step 1: Pimeloyl-[acyl-carrier protein] => 8-Amino-7-oxononanoate. Pimeloyl-[acyl-carrier protein] + L-Alanine <=> 8-Amino-7-oxononanoate + Acyl-carrier protein + CO2 (R10124, EC 2.3.1.47). Catalysed by 8-amino-7-oxononanoate synthase: ACE1C5_00395.
Step 2: New starting compound: Pimeloyl-CoA => 8-Amino-7-oxononanoate. Pimeloyl-CoA + L-Alanine <=> 8-Amino-7-oxononanoate + CoA + CO2 (R03210, EC 2.3.1.47). Catalysed by 8-amino-7-oxononanoate synthase: ACE1C5_00395.
Step 3: 8-Amino-7-oxononanoate => 7,8-Diaminononanoate. S-Adenosyl-L-methionine + 8-Amino-7-oxononanoate <=> S-Adenosyl-4-methylthio-2-oxobutanoate + 7,8-Diaminononanoate (R03231, EC 2.6.1.62). Catalysed by adenosylmethionine---8-amino-7-oxononanoate aminotransferase: bioA (ACE1C5_00390).
Step 4: 7,8-Diaminononanoate => Dethiobiotin. ATP + 7,8-Diaminononanoate + CO2 <=> ADP + Orthophosphate + Dethiobiotin (R03182, EC 6.3.3.3). Catalysed by dethiobiotin synthetase: bioD (ACE1C5_00405).
Step 5: Dethiobiotin => Biotin. Dethiobiotin + Sulfur donor + 2 S-Adenosyl-L-methionine + 2 e- + 2 H+ <=> Biotin + 2 L-Methionine + 2 5'-Deoxyadenosine (R01078, EC 2.8.1.6). Catalysed by biotin synthase: bioB (ACE1C5_01720).

Lipoic acid biosynthesis, plants and bacteria, octanoyl-ACP => dihydrolipoyl-E2/H (module M00881, complete in this genome):
Step 1: Octanoyl-[acp] => [Lipoyl-carrier protein E2]-N6-octanoyl-L-lysine. Octanoyl-[acp] + Lipoyl-carrier protein E2 <=> [Lipoyl-carrier protein E2]-N6-octanoyl-L-lysine + Acyl-carrier protein (R12427, EC 2.3.1.181). Catalysed by lipoyl(octanoyl) transferase: lipB (ACE1C5_05645).
Step 2: [Lipoyl-carrier protein E2]-N6-octanoyl-L-lysine => Enzyme N6-(dihydrolipoyl)lysine. [Lipoyl-carrier protein E2]-N6-octanoyl-L-lysine + [Fe-S] cluster scaffold protein carrying a [4Fe-4S]2+ cluster + 2 S-Adenosyl-L-methionine + 2 Reduced [2Fe-2S] ferredoxin + 8 H+ <=> Enzyme N6-(dihydrolipoyl)lysine + [Fe-S] cluster scaffold protein + 2 Hydrogen sulfide + 4 Fe2+ + 2 L-Methionine + 2 5'-Deoxyadenosine + 2 Oxidized [2Fe-2S] ferredoxin (R12423, EC 2.8.1.8). Catalysed by lipoyl synthase: lipA (ACE1C5_01180).
Step 3: From the substrate of step 1: Octanoyl-[acp] => [Glycine cleavage system H]-N6-octanoyl-L-lysine. Octanoyl-[acp] + Glycine cleavage system H <=> [Glycine cleavage system H]-N6-octanoyl-L-lysine + Acyl-carrier protein (R12428, EC 2.3.1.181). Catalysed by lipoyl(octanoyl) transferase: lipB.
Step 4: [Glycine cleavage system H]-N6-octanoyl-L-lysine => Dihydrolipoylprotein. [Glycine cleavage system H]-N6-octanoyl-L-lysine + [Fe-S] cluster scaffold protein carrying a [4Fe-4S]2+ cluster + 2 S-Adenosyl-L-methionine + 2 Reduced [2Fe-2S] ferredoxin + 8 H+ <=> Dihydrolipoylprotein + [Fe-S] cluster scaffold protein + 2 Hydrogen sulfide + 4 Fe2+ + 2 L-Methionine + 2 5'-Deoxyadenosine + 2 Oxidized [2Fe-2S] ferredoxin (R12424, EC 2.8.1.8). Catalysed by lipoyl synthase: lipA.

Adenine ribonucleotide biosynthesis, IMP => ADP,ATP (module M00049, complete in this genome):
Step 1: IMP => N6-(1,2-Dicarboxyethyl)-AMP. Reaction R01135.
Step 2: N6-(1,2-Dicarboxyethyl)-AMP => AMP. N6-(1,2-Dicarboxyethyl)-AMP <=> Fumarate + AMP (R01083, EC 4.3.2.2). Catalysed by adenylosuccinate lyase: purB (ACE1C5_02620).
Step 3: AMP => ADP. ATP + AMP <=> 2 ADP (R00127, EC 2.7.4.3). Catalysed by adenylate kinase: adk (ACE1C5_06090).
Step 4: ADP => ATP. ATP + NDP <=> ADP + Nucleoside triphosphate (R00331, EC 2.7.4.6). Catalysed by nucleoside-diphosphate kinase: ndk (ACE1C5_04120).

Glutathione biosynthesis, glutamate => glutathione (module M00118, complete in this genome):
Step 1: L-Glutamate => gamma-L-Glutamyl-L-cysteine. ATP + L-Glutamate + L-Cysteine <=> ADP + Orthophosphate + gamma-L-Glutamyl-L-cysteine (R00894, EC 6.3.2.2). Catalysed by glutamate---cysteine ligase: gshA (ACE1C5_10215).
Step 2: gamma-L-Glutamyl-L-cysteine => Glutathione. ATP + gamma-L-Glutamyl-L-cysteine + Glycine <=> ADP + Orthophosphate + Glutathione (R00497, EC 6.3.2.3). Catalysed by glutathione synthase: gshB (ACE1C5_00975).

Siroheme biosynthesis, glutamyl-tRNA => siroheme (module M00846, partly present):
Step 1: L-Glutamyl-tRNA(Glu) => (S)-4-Amino-5-oxopentanoate. Reaction R04109 (hemA), as in step 2 of module M00121.
Step 2: (S)-4-Amino-5-oxopentanoate => 5-Aminolevulinate. Reaction R02272 (hemL), as in step 3 of module M00121.
Step 3: 5-Aminolevulinate => Porphobilinogen. Reaction R00036 (hemB), as in step 4 of module M00121.
Step 4: Porphobilinogen => Hydroxymethylbilane. Reaction R00084 (hemC), as in step 5 of module M00121.
Step 5: Hydroxymethylbilane => Uroporphyrinogen III. Reaction R03165.
Step 6: Uroporphyrinogen III => Precorrin 2. 2 S-Adenosyl-L-methionine + Uroporphyrinogen III <=> 2 S-Adenosyl-L-homocysteine + Precorrin 2 (R03194, EC 2.1.1.107). Catalysed by uroporphyrin-III C-methyltransferase / precorrin-2 dehydrogenase / sirohydrochlorin ferrochelatase: cysG (ACE1C5_05545).
Step 7: Precorrin 2 => Sirohydrochlorin. Precorrin 2 + NAD+ <=> Sirohydrochlorin + NADH + H+ (R03947, EC 1.3.1.76). Catalysed by uroporphyrin-III C-methyltransferase / precorrin-2 dehydrogenase / sirohydrochlorin ferrochelatase: cysG.
Step 8: Sirohydrochlorin => Siroheme. Siroheme + 2 H+ <=> Fe2+ + Sirohydrochlorin (R02864, EC 4.99.1.4). Catalysed by uroporphyrin-III C-methyltransferase / precorrin-2 dehydrogenase / sirohydrochlorin ferrochelatase: cysG.

Ubiquinone biosynthesis, prokaryotes, chorismate (+ polyprenyl-PP) => ubiquinol (module M00117, partly present):
Step 1: Chorismate <=> 4-Hydroxybenzoate. 4-Hydroxybenzoate + Pyruvate <=> Chorismate (R01302, EC 4.1.3.40). Catalysed by chorismate lyase: ACE1C5_08495.
Step 2: 4-Hydroxybenzoate + all-trans-Polyprenyl diphosphate => 4-Hydroxy-3-polyprenylbenzoate. all-trans-Polyprenyl diphosphate + 4-Hydroxybenzoate <=> 4-Hydroxy-3-polyprenylbenzoate + Diphosphate (R05000, EC 2.5.1.39). Catalysed by 4-hydroxybenzoate polyprenyltransferase: ubiA (ACE1C5_06665).
Step 3: 4-Hydroxy-3-polyprenylbenzoate => 2-Polyprenylphenol. Reaction R04985.
Step 4: 2-Polyprenylphenol => 2-Polyprenyl-6-hydroxyphenol. Reaction R08768.
Step 5: 2-Polyprenyl-6-hydroxyphenol => 2-Polyprenyl-6-methoxyphenol. 2-Polyprenyl-6-hydroxyphenol + S-Adenosyl-L-methionine <=> 2-Polyprenyl-6-methoxyphenol + S-Adenosyl-L-homocysteine (R08769, EC 2.1.1.222). Catalysed by 2-polyprenyl-6-hydroxyphenyl methylase / 3-demethylubiquinone-9 3-methyltransferase: ubiG (ACE1C5_09460).
Step 6: 2-Polyprenyl-6-methoxyphenol => 2-Methoxy-6-all-trans-polyprenyl-1,4-benzoquinol. Reaction R12658.
Step 7: 2-Methoxy-6-all-trans-polyprenyl-1,4-benzoquinol => 5-Methoxy-2-methyl-3-(all-trans-polyprenyl)benzene-1,4-diol. S-Adenosyl-L-methionine + 2-Methoxy-6-all-trans-polyprenyl-1,4-benzoquinol <=> S-Adenosyl-L-homocysteine + 5-Methoxy-2-methyl-3-(all-trans-polyprenyl)benzene-1,4-diol (R09737, EC 2.1.1.201). Catalysed by demethylmenaquinone methyltransferase / 2-methoxy-6-polyprenyl-1,4-benzoquinol methylase: ubiE (ACE1C5_02815).
Step 8: 5-Methoxy-2-methyl-3-(all-trans-polyprenyl)benzene-1,4-diol => 3-Demethylubiquinol. Reaction R12067.
Step 9: 3-Demethylubiquinol => Ubiquinol. S-Adenosyl-L-methionine + 3-Demethylubiquinol <=> S-Adenosyl-L-homocysteine + Ubiquinol (R12657, EC 2.1.1.64). Catalysed by 2-polyprenyl-6-hydroxyphenyl methylase / 3-demethylubiquinone-9 3-methyltransferase: ubiG.

Pyridoxal phosphate biosynthesis, erythrose-4P => pyridoxal-P (module M00124, partly present):
Step 1: D-Erythrose 4-phosphate <=> 4-Phospho-D-erythronate. Reaction R01825.
Step 2: 4-Phospho-D-erythronate <=> 2-Oxo-3-hydroxy-4-phosphobutanoate. Reaction R04210.
Step 3: 2-Oxo-3-hydroxy-4-phosphobutanoate <=> O-Phospho-4-hydroxy-L-threonine. O-Phospho-4-hydroxy-L-threonine + 2-Oxoglutarate <=> 2-Oxo-3-hydroxy-4-phosphobutanoate + L-Glutamate (R05085, EC 2.6.1.52). Catalysed by phosphoserine aminotransferase: serC (ACE1C5_05950).
Step 4: O-Phospho-4-hydroxy-L-threonine => 2-Amino-3-oxo-4-phosphonooxybutyrate. O-Phospho-4-hydroxy-L-threonine + NAD+ <=> 2-Amino-3-oxo-4-phosphonooxybutyrate + NADH + H+ (R05681, EC 1.1.1.262). Catalysed by 4-hydroxythreonine-4-phosphate dehydrogenase: pdxA (ACE1C5_05055).
Step 5: 2-Amino-3-oxo-4-phosphonooxybutyrate => 3-Amino-2-oxopropyl phosphate. 2-Amino-3-oxo-4-phosphonooxybutyrate <=> 3-Amino-2-oxopropyl phosphate + CO2 (R07406, EC 1.1.1.262). Catalysed by 4-hydroxythreonine-4-phosphate dehydrogenase: pdxA.
Step 6: 3-Amino-2-oxopropyl phosphate => Pyridoxine phosphate. 3-Amino-2-oxopropyl phosphate + 1-Deoxy-D-xylulose 5-phosphate <=> Pyridoxine phosphate + Orthophosphate + 2 H2O (R05838, EC 2.6.99.2). Catalysed by pyridoxine 5-phosphate synthase: pdxJ (ACE1C5_08885).
Step 7: Pyridoxine phosphate => Pyridoxal phosphate. Pyridoxine phosphate + Oxygen <=> Hydrogen peroxide + Pyridoxal phosphate (R00278, EC 1.4.3.5). Catalysed by pyridoxamine 5'-phosphate oxidase: pdxH (ACE1C5_03140).

Pimeloyl-ACP biosynthesis, BioC-BioH pathway, malonyl-ACP => pimeloyl-ACP (module M00572, partly present):
Step 1: Malonyl-[acyl-carrier protein] => Malonyl-[acp] methyl ester. S-Adenosyl-L-methionine + Malonyl-[acyl-carrier protein] <=> S-Adenosyl-L-homocysteine + Malonyl-[acp] methyl ester (R09543, EC 2.1.1.197). Catalysed by malonyl-CoA O-methyltransferase: bioC (ACE1C5_00400).
Step 2: Malonyl-[acp] methyl ester => 3-Ketoglutaryl-[acp] methyl ester. Malonyl-[acp] methyl ester + Malonyl-[acyl-carrier protein] <=> 3-Ketoglutaryl-[acp] methyl ester + CO2 + Acyl-carrier protein (R10115, EC 2.3.1.179, 2.3.1.41). Catalysed by 3-oxoacyl-[acyl-carrier-protein] synthase I: ACE1C5_00710; 3-oxoacyl-[acyl-carrier-protein] synthase II: fabF (ACE1C5_09610).
Step 3: 3-Ketoglutaryl-[acp] methyl ester => 3-Hydroxyglutaryl-[acp] methyl ester. Reaction R10116.
Step 4: 3-Hydroxyglutaryl-[acp] methyl ester => Enoylglutaryl-[acp] methyl ester. 3-Hydroxyglutaryl-[acp] methyl ester <=> Enoylglutaryl-[acp] methyl ester + H2O (R10117, EC 4.2.1.59). Catalysed by 3-hydroxyacyl-[acyl-carrier-protein] dehydratase: fabZ (ACE1C5_02440).
Step 5: Enoylglutaryl-[acp] methyl ester => Glutaryl-[acp] methyl ester. Reaction R10118.
Step 6: Glutaryl-[acp] methyl ester => 3-Ketopimeloyl-[acp] methyl ester. Glutaryl-[acp] methyl ester + Malonyl-[acyl-carrier protein] <=> 3-Ketopimeloyl-[acp] methyl ester + CO2 + Acyl-carrier protein (R10119, EC 2.3.1.179, 2.3.1.41). Catalysed by 3-oxoacyl-[acyl-carrier-protein] synthase I: ACE1C5_00710; 3-oxoacyl-[acyl-carrier-protein] synthase II: fabF.
Step 7: 3-Ketopimeloyl-[acp] methyl ester => 3-Hydroxypimeloyl-[acp] methyl ester. Reaction R10120.
Step 8: 3-Hydroxypimeloyl-[acp] methyl ester => Enoylpimeloyl-[acp] methyl ester. 3-Hydroxypimeloyl-[acp] methyl ester <=> Enoylpimeloyl-[acp] methyl ester + H2O (R10121, EC 4.2.1.59). Catalysed by 3-hydroxyacyl-[acyl-carrier-protein] dehydratase: fabZ.
Step 9: Enoylpimeloyl-[acp] methyl ester => Pimeloyl-[acyl-carrier protein] methyl ester. Reaction R10122.
Step 10: Pimeloyl-[acyl-carrier protein] methyl ester => Pimeloyl-[acyl-carrier protein]. Reaction R09725.

NAD biosynthesis, aspartate => quinolinate => NAD (module M00115, partly present):
Step 1: L-Aspartate => Iminoaspartate. L-Aspartate + Oxygen <=> Iminoaspartate + Hydrogen peroxide (R00481, EC 1.4.3.16). Catalysed by L-aspartate oxidase: nadB (ACE1C5_03920).
Step 2: Iminoaspartate => Quinolinate. Quinolinate + 2 H2O + Orthophosphate <=> Iminoaspartate + Glycerone phosphate (R04292, EC 2.5.1.72). Catalysed by quinolinate synthase: nadA (ACE1C5_03915).
Step 3: Quinolinate => Nicotinate D-ribonucleotide. Nicotinate D-ribonucleotide + Diphosphate + CO2 <=> Quinolinate + 5-Phospho-alpha-D-ribose 1-diphosphate (R03348, EC 2.4.2.19). Catalysed by nicotinate-nucleotide pyrophosphorylase (carboxylating): nadC (ACE1C5_03905).
Step 4: Nicotinate D-ribonucleotide => Deamino-NAD+. ATP + Nicotinate D-ribonucleotide <=> Diphosphate + Deamino-NAD+ (R03005, EC 2.7.7.18). Catalysed by nicotinate-nucleotide adenylyltransferase: nadD (ACE1C5_00430).
Step 5: Deamino-NAD+ => NAD+. Reaction R00189 or R00257.

Pyrimidine ribonucleotide biosynthesis, UMP => UDP/UTP,CDP/CTP (module M00052, partly present):
Step 1: UMP <=> UDP. ATP + UMP <=> ADP + UDP (R00158, EC 2.7.4.22). Catalysed by uridylate kinase: pyrH (ACE1C5_02400).
Step 2: UDP <=> UTP. ATP + UDP <=> ADP + UTP (R00156, EC 2.7.4.6). Catalysed by nucleoside-diphosphate kinase: ndk.
Step 3: UTP => CTP. Reaction R00571 or R00573.
Step 4: CTP <=> CDP. ATP + CDP <=> ADP + CTP (R00570, EC 2.7.4.6). Catalysed by nucleoside-diphosphate kinase: ndk.

C1-unit interconversion, prokaryotes (module M00140, partly present):
Step 1: Tetrahydrofolate => 5,10-Methylenetetrahydrofolate. 5,10-Methylenetetrahydrofolate + Glycine + H2O <=> Tetrahydrofolate + L-Serine (R00945, EC 2.1.2.1). Catalysed by glycine hydroxymethyltransferase: glyA (ACE1C5_08500).
Step 2: 5,10-Methylenetetrahydrofolate <=> 5,10-Methenyltetrahydrofolate. 5,10-Methylenetetrahydrofolate + NADP+ <=> 5,10-Methenyltetrahydrofolate + NADPH (R01220, EC 1.5.1.5). Catalysed by methylenetetrahydrofolate dehydrogenase (NADP+) / methenyltetrahydrofolate cyclohydrolase: folD (ACE1C5_05120).
Step 3: 5,10-Methenyltetrahydrofolate <=> 10-Formyltetrahydrofolate. 5,10-Methenyltetrahydrofolate + H2O <=> 10-Formyltetrahydrofolate + H+ (R01655, EC 3.5.4.9). Catalysed by methylenetetrahydrofolate dehydrogenase (NADP+) / methenyltetrahydrofolate cyclohydrolase: folD.
Step 4: 10-Formyltetrahydrofolate => Tetrahydrofolate. Reaction R00943.

Pantothenate biosynthesis, valine/L-aspartate => pantothenate (module M00119, partly present):
Step 1: L-Valine <=> 3-Methyl-2-oxobutanoic acid. Reaction R01214.
Step 2: 3-Methyl-2-oxobutanoic acid => 2-Dehydropantoate. 5,10-Methylenetetrahydrofolate + 3-Methyl-2-oxobutanoic acid + H2O <=> Tetrahydrofolate + 2-Dehydropantoate (R01226, EC 2.1.2.11). Catalysed by 3-methyl-2-oxobutanoate hydroxymethyltransferase: panB (ACE1C5_09545).
Step 3: 2-Dehydropantoate => (R)-Pantoate. Reaction R02472.
Step 4: New starting compound: L-Aspartate => beta-Alanine. L-Aspartate <=> beta-Alanine + CO2 (R00489, EC 4.1.1.11). Catalysed by aspartate 1-decarboxylase: panD (ACE1C5_04240).
Step 5: (R)-Pantoate + beta-Alanine => Pantothenate. ATP + (R)-Pantoate + beta-Alanine <=> AMP + Diphosphate + Pantothenate (R02473, EC 6.3.2.1). Catalysed by pantoate--beta-alanine ligase: panC (ACE1C5_09540).

Further reactions:
* GTP => 2,5-Diamino-6-(5-phospho-D-ribosylamino)pyrimidin-4(3H)-one. GTP + 4 H2O <=> Formate + 2,5-Diamino-6-(5-phospho-D-ribosylamino)pyrimidin-4(3H)-one + 2 Orthophosphate (R00425, EC 3.5.4.25). Catalysed by GTP cyclohydrolase II: ribA (ACE1C5_07090); 3,4-dihydroxy 2-butanone 4-phosphate synthase / GTP cyclohydrolase II: ribBA (ACE1C5_09860).
* 2,5-Diamino-6-(5-phospho-D-ribosylamino)pyrimidin-4(3H)-one => 5-Amino-6-(5'-phosphoribosylamino)uracil. 2,5-Diamino-6-(5-phospho-D-ribosylamino)pyrimidin-4(3H)-one + H2O <=> 5-Amino-6-(5'-phosphoribosylamino)uracil + Ammonia (R03459, EC 3.5.4.26). Catalysed by diaminohydroxyphosphoribosylaminopyrimidine deaminase / 5-amino-6-(5-phosphoribosylamino)uracil reductase: ribD (ACE1C5_09900).
* 5-Amino-6-(5'-phosphoribosylamino)uracil => 5-Amino-6-(5'-phospho-D-ribitylamino)uracil. 5-Amino-6-(5'-phospho-D-ribitylamino)uracil + NADP+ <=> 5-Amino-6-(5'-phosphoribosylamino)uracil + NADPH + H+ (R03458, EC 1.1.1.193). Catalysed by diaminohydroxyphosphoribosylaminopyrimidine deaminase / 5-amino-6-(5-phosphoribosylamino)uracil reductase: ribD.
* D-Ribulose 5-phosphate => L-3,4-Dihydroxybutan-2-one 4-phosphate. D-Ribulose 5-phosphate <=> L-3,4-Dihydroxybutan-2-one 4-phosphate + Formate (R07281, EC 4.1.99.12). Catalysed by 3,4-dihydroxy 2-butanone 4-phosphate synthase / GTP cyclohydrolase II: ribBA.
* 5-Amino-6-(1-D-ribitylamino)uracil + L-3,4-Dihydroxybutan-2-one 4-phosphate => 6,7-Dimethyl-8-(D-ribityl)lumazine. 5-Amino-6-(1-D-ribitylamino)uracil + L-3,4-Dihydroxybutan-2-one 4-phosphate <=> 6,7-Dimethyl-8-(D-ribityl)lumazine + 2 H2O + Orthophosphate (R04457, EC 2.5.1.78). Catalysed by 6,7-dimethyl-8-ribityllumazine synthase: ribE (ACE1C5_09330).
* Adenylyl-[sulfur-carrier protein] => Thiocarboxy-[sulfur-carrier protein]. [Enzyme]-S-sulfanylcysteine + Adenylyl-[sulfur-carrier protein] + Reduced acceptor <=> AMP + Thiocarboxy-[sulfur-carrier protein] + [Enzyme]-cysteine + Acceptor (R07461, EC 2.8.1.4). Catalysed by tRNA uracil 4-sulfurtransferase: thiI (ACE1C5_03385).
* Aminoimidazole ribotide => 4-Amino-2-methyl-5-(phosphooxymethyl)pyrimidine. Aminoimidazole ribotide + S-Adenosyl-L-methionine <=> 4-Amino-2-methyl-5-(phosphooxymethyl)pyrimidine + 5'-Deoxyadenosine + L-Methionine + Formate + CO (R03472, EC 4.1.99.17). Catalysed by phosphomethylpyrimidine synthase: thiC (ACE1C5_10020).
* Thiamin monophosphate => Thiamin diphosphate. ATP + Thiamin monophosphate <=> ADP + Thiamin diphosphate (R00617, EC 2.7.4.16). Catalysed by thiamine-monophosphate kinase: thiL (ACE1C5_09340).
* Demethylmenaquinol => Menaquinol. Demethylmenaquinol + S-Adenosyl-L-methionine <=> Menaquinol + S-Adenosyl-L-homocysteine (R09736, EC 2.1.1.163). Catalysed by demethylmenaquinone methyltransferase / 2-methoxy-6-polyprenyl-1,4-benzoquinol methylase: ubiE.
* Coproporphyrin III => Fe-coproporphyrin III. Fe-coproporphyrin III + 2 H+ <=> Coproporphyrin III + Fe2+ (R11329, EC 4.99.1.9). Catalysed by protoporphyrin/coproporphyrin ferrochelatase: hemH.
* 7,8-Dihydroneopterin => 6-(Hydroxymethyl)-7,8-dihydropterin. 7,8-Dihydroneopterin <=> Glycolaldehyde + 6-(Hydroxymethyl)-7,8-dihydropterin (R03504, EC 4.1.2.25). Catalysed by 7,8-dihydroneopterin aldolase/epimerase/oxygenase: folB (ACE1C5_04425).
* 6-(Hydroxymethyl)-7,8-dihydropterin => Dihydropteroate. 6-(Hydroxymethyl)-7,8-dihydropterin + 4-Aminobenzoate <=> Dihydropteroate + H2O (R03066, EC 2.5.1.15). Catalysed by dihydropteroate synthase: folP (ACE1C5_03070).
* 6-Hydroxymethyl-7,8-dihydropterin diphosphate => Dihydropteroate. 6-Hydroxymethyl-7,8-dihydropterin diphosphate + 4-Aminobenzoate <=> Diphosphate + Dihydropteroate (R03067, EC 2.5.1.15). Catalysed by dihydropteroate synthase: folP.
* D-Glucose 1-phosphate => UDP-glucose. UTP + D-Glucose 1-phosphate <=> Diphosphate + UDP-glucose (R00289, EC 2.7.7.9). Catalysed by UTP--glucose-1-phosphate uridylyltransferase: ACE1C5_09385.
* Pantetheine 4'-phosphate => Dephospho-CoA. ATP + Pantetheine 4'-phosphate <=> Diphosphate + Dephospho-CoA (R03035, EC 2.7.7.3). Catalysed by pantetheine-phosphate adenylyltransferase: coaD (ACE1C5_08965).
* L-Glutamine => Carbamoyl phosphate. 2 ATP + L-Glutamine + HCO3- + H2O <=> 2 ADP + Orthophosphate + L-Glutamate + Carbamoyl phosphate (R00575, EC 6.3.5.5). Catalysed by carbamoyl-phosphate synthase large subunit: carB (ACE1C5_05505); carbamoyl-phosphate synthase small subunit: carA (ACE1C5_05520).
* N-Carbamoyl-L-aspartate => (S)-Dihydroorotate. (S)-Dihydroorotate + H2O <=> N-Carbamoyl-L-aspartate (R01993, EC 3.5.2.3). Catalysed by dihydroorotase: pyrC (ACE1C5_06635).
* Orotate + 5-Phospho-alpha-D-ribose 1-diphosphate => Orotidine 5'-phosphate. Orotidine 5'-phosphate + Diphosphate <=> Orotate + 5-Phospho-alpha-D-ribose 1-diphosphate (R01870, EC 2.4.2.10). Catalysed by orotate phosphoribosyltransferase: pyrE (ACE1C5_00970).
* Orotidine 5'-phosphate => UMP. Orotidine 5'-phosphate <=> UMP + CO2 (R00965, EC 4.1.1.23). Catalysed by orotidine-5'-phosphate decarboxylase: pyrF (ACE1C5_04325).
* Dephospho-CoA => CoA. ATP + Dephospho-CoA <=> ADP + CoA (R00130, EC 2.7.1.24). Catalysed by dephospho-CoA kinase: coaE (ACE1C5_00175).
* 8-Amino-7-(carboxyamino)nonanoate => Dethiobiotin. 8-Amino-7-(carboxyamino)nonanoate + ATP <=> Dethiobiotin + ADP + Orthophosphate (R12934, EC 6.3.3.3). Catalysed by dethiobiotin synthetase: bioD.
* 4-Amino-4-deoxychorismate => 4-Aminobenzoate. 4-Amino-4-deoxychorismate <=> 4-Aminobenzoate + Pyruvate (R05553, EC 4.1.3.38). Catalysed by 4-amino-4-deoxychorismate lyase: ACE1C5_00765.
* GTP => 7,8-Dihydroneopterin 3'-triphosphate. GTP + H2O <=> 7,8-Dihydroneopterin 3'-triphosphate + Formate (R00424, EC 3.5.4.16). Catalysed by GTP cyclohydrolase IA: folE (ACE1C5_05280).
* Enzyme N6-(dihydrolipoyl)lysine <=> Enzyme N6-(lipoyl)lysine. Enzyme N6-(dihydrolipoyl)lysine + NAD+ <=> Enzyme N6-(lipoyl)lysine + NADH + H+ (R07618, EC 1.8.1.4). Catalysed by dihydrolipoyl dehydrogenase: lpdA (ACE1C5_00025).
* L-Methionine => S-Adenosyl-L-methionine. Orthophosphate + Diphosphate + S-Adenosyl-L-methionine <=> ATP + L-Methionine + H2O (R00177, EC 2.5.1.6). Catalysed by S-adenosylmethionine synthetase: metK (ACE1C5_02910).
* Nicotinate => Nicotinate D-ribonucleotide. Nicotinate D-ribonucleotide + Diphosphate + ADP + Orthophosphate <=> Nicotinate + 5-Phospho-alpha-D-ribose 1-diphosphate + ATP + H2O + H+ (R01724, EC 6.3.4.21). Catalysed by nicotinate phosphoribosyltransferase: pncB (ACE1C5_05640).

Other genes on the map:
* folK (ACE1C5_09555): 2-amino-4-hydroxy-6-hydroxymethyldihydropteridine diphosphokinase [K00950; EC 2.7.6.3]

Modules complete in this genome:
* Adenine ribonucleotide biosynthesis, IMP => ADP,ATP (M00049)
* Glutathione biosynthesis, glutamate => glutathione (M00118)
* Coenzyme A biosynthesis, pantothenate => CoA (M00120)
* Heme biosynthesis, plants and bacteria, glutamate => heme (M00121)
* Biotin biosynthesis, pimeloyl-ACP/CoA => biotin (M00123)
* Lipoic acid biosynthesis, plants and bacteria, octanoyl-ACP => dihydrolipoyl-E2/H (M00881)
